Path2Models BMID000000142588: Caprolactam degradation
Organism: Terriglobus roseus (strain DSM 18391 / NRRL B-41598 / KBS 63)
3 reactions and 3 genes.
The model assigns no subsystems; reactions are grouped by the KEGG pathway of their KEGG reaction, so a group may be only a fragment of its pathway. Arrows are two-way because the pipeline did not curate directions.

- H(+) + NADH(2-) + 3-oxoadipyl-CoA(5-) <=> 3-hydroxyadipyl-CoA + NAD(+) in the intracellular. (S)-3-hydroxyacyl-CoA:NAD+ oxidoreductase (EC 1.1.1.157, 1.1.1.35), encoded by Terro_1469. KEGG R06941.
- H2O + NADP(+) + 6-oxohexanoate <=> 2 H(+) + adipate(2-) + NADPH in the intracellular. 6-oxohexanoate:NADP oxidoreductase (EC 1.2.1.4, 1.2.1.63), encoded by Terro_4212. KEGG R05099.
- H2O + hexano-6-lactone <=> H(+) + 6-hydroxyhexanoate in the intracellular. epsilon-Caprolactone lactonohydrolase (EC 3.1.1.-, 3.1.1.17), encoded by Terro_1768. KEGG R03751.

Genes: Terro_1469, Terro_4212, Terro_1768